EMBL GEMs Oceanobacillus picturae S1: Valine, leucine, and isoleucine metabolism
Organism: Oceanobacillus picturae S1
19 reactions and 14 genes.
The model file names no subsystems; reactions are grouped by the subsystem or pathway that their identifiers have in BiGG, VMH, KEGG or MetaCyc, so a group may be only a fragment of its pathway.

reaction | equation | compartment | EC | gene rule | PMID
3-hydroxyisobutyryl-CoA hydrolase | H2O + (S)-3-Hydroxyisobutyryl-CoA => CoA + H+ + 3-Hydroxy-2-methylpropanoate | cytosol | 3.1.2.4 | - | -
Acetolactate synthase | H+ + 2 Pyruvate => (S)-2-Acetolactate + CO2 | cytosol | 2.2.1.6 | WP_036575488.1 and WP_036575491.1 | -
Ketol-acid reductoisomerase (2,3-dihydroxy-3-methylbutanoate) | (R)-2,3-Dihydroxy-3-methylbutanoate + NADP+ <=> (S)-2-Acetolactate + H+ + NADPH | cytosol | 1.1.1.86 | WP_036575486.1 | -
Acyl CoA dehydrogenase  isobutyryl CoA | O2 + 2 Isobutyryl-CoA => 2 H2O + 2 2-Methylprop-2-enoyl-CoA | cytosol | 1.3.99.2 | WP_036572921.1 or WP_036574874.1 or WP_036575444.1 | -
Dihydroxy-acid dehydratase (2,3-dihydroxy-3-methylbutanoate) | (R)-2,3-Dihydroxy-3-methylbutanoate => 3-Methyl-2-oxobutanoate + H2O | cytosol | 4.2.1.9 | WP_036575498.1 | -
2-isopropylmalate synthase | 3-Methyl-2-oxobutanoate + Acetyl-CoA + H2O => 3-Carboxy-3-hydroxy-4-methylpentanoate + CoA + H+ | cytosol | 2.3.3.13 | WP_036575483.1 | -
2-isopropylmalate hydratase | 2-Isopropylmaleate + H2O <=> 3-Carboxy-3-hydroxy-4-methylpentanoate | cytosol | 4.2.1.33 | WP_036575475.1 and WP_036575478.1 | -
Valine dehydrogenase | H2O + NAD+ + L-Valine <=> 3-Methyl-2-oxobutanoate + H+ + NADH + Ammonium | cytosol | 1.4.1.23, 1.4.1.9 | WP_036572693.1 | -
Valine transaminase | 2-Oxoglutarate + L-Valine <=> 3-Methyl-2-oxobutanoate + L-Glutamate | cytosol | 2.6.1.6 | WP_036574299.1 | -
Isoleucine transaminase | 2-Oxoglutarate + L-Isoleucine <=> (S)-3-Methyl-2-oxopentanoate + L-Glutamate | cytosol | 2.6.1.42 | WP_036574299.1 | -
Leucine transaminase | 2-Oxoglutarate + L-Leucine <=> 4-Methyl-2-oxopentanoate + L-Glutamate | cytosol | 2.6.1.67 | WP_036574299.1 | -
L leucine dehydrogenase | H2O + L-Leucine + NAD+ <=> 4-Methyl-2-oxopentanoate + H+ + NADH + Ammonium | cytosol | 1.4.1.9 | WP_036572693.1 | -
3-isopropylmalate dehydrogenase | 3-Carboxy-2-hydroxy-4-methylpentanoate + NAD+ => 3-Carboxy-4-methyl-2-oxopentanoate + H+ + NADH | cytosol | 1.1.1.85 | WP_036575481.1 | -
2-Oxo-4-methyl-3-carboxypentanoate decarboxylation | 3-Carboxy-4-methyl-2-oxopentanoate + H+ => 4-Methyl-2-oxopentanoate + CO2 | cytosol | 1.1.1.85 | none (spontaneous) | -
3-isopropylmalate dehydratase | 3-Carboxy-2-hydroxy-4-methylpentanoate <=> 2-Isopropylmaleate + H2O | cytosol | 4.2.1.33 | WP_036575475.1 and WP_036575478.1 | -
L-threonine deaminase | L-Threonine => 2-Oxobutanoate + Ammonium | cytosol | 4.3.1.19 | WP_081779385.1 | -
2-aceto-2-hydroxybutanoate synthase | 2-Oxobutanoate + H+ + Pyruvate => (S)-2-Aceto-2-hydroxybutanoate + CO2 | cytosol | 2.2.1.6 | WP_036575488.1 and WP_036575491.1 | -
Ketol-acid reductoisomerase (2-Acetolactate) | (S)-2-Aceto-2-hydroxybutanoate + H+ + NADPH <=> (R)-2,3-Dihydroxy-3-methylpentanoate + NADP+ | cytosol | 1.1.1.86 | WP_036575486.1 | -
Dihydroxy-acid dehydratase (2,3-dihydroxy-3-methylpentanoate) | (R)-2,3-Dihydroxy-3-methylpentanoate => (S)-3-Methyl-2-oxopentanoate + H2O | cytosol | 4.2.1.9 | WP_036575498.1 | -

Genes: WP_036575488.1, WP_036575491.1, WP_036572921.1, WP_036574874.1, WP_036575444.1, WP_036575498.1, WP_036574299.1, WP_036575481.1, WP_036575475.1, WP_036575478.1, WP_036575483.1, WP_036575486.1, WP_036572693.1, WP_081779385.1